AGORA2 Escherichia coli KTE230, a genome-scale metabolic model of Escherichia coli KTE230: subsystems with one or two reactions

- (Hydroxymethylphenyl)succinyl-CoA + Nicotinamide adenine dinucleotide <=> Benzoylsuccinyl-CoA + proton + Nicotinamide adenine dinucleotide - reduced in the cytosol. (3S)-3-Hydroxyacyl-CoA:NAD+ oxidoreductase, encoded by A17Y_RS01845 or A17Y_RS10465.
- 4-Methylmuconolactone <=> 3-Methylmuconolactone in the cytosol. 4-Carboxymethyl-4-methylbut-2-en-1,4-olide methylmutase, encoded by WP_001304818.1.
Subsystem: Toluene degradation

- 3-hydroxypropanoyl-CoA(4-) <=> Water + acryloyl-CoA(4-) in the cytosol. 3-Hydroxypropionyl-CoA hydro-lyase, encoded by (A17Y_RS10465 or A17Y_RS01845 or WP_001059069.1) or (WP_001069461.1 or A17Y_RS13540).
Subsystem: Carbon fixation pathways in prokaryotes

- 2-Aminobut-2-enoate + Water <=> 2-Oxobutanoate + Ammonium in the cytosol. 2-Aminobut-2-enoate aminohydrolase (spontaneous), encoded by A17Y_RS13215.
Subsystem: Glycine, serine and threonine metabolism

- Acyl coenzyme A + 1-Alkenylglycerophosphocholine <=> Choline plasmalogen + Coenzyme A + proton in the cytosol. Acyl-CoA:1-O-alk-1-enyl-glycero-3-phosphocholine 2-O-acyltransferase, encoded by WP_001213845.1.
Subsystem: Ether lipid metabolism

- Biuret + Water <=> Allophanate + Ammonium in the cytosol. biuret amidohydrolase, encoded by WP_000114984.1 or A17Y_RS05380.
- Biuret + Water + proton <=> Carbon dioxide + Ammonium + Urea in the cytosol. Biuret amidohydrolase, encoded by A17Y_RS05380 or WP_000114984.1.
Subsystem: Atrazine degradation

- Benzamide [extracellular space] <=> Benzamide [periplasm]. Benzamide diffusion extracellular to periplasm, no gene assigned.
Subsystem: Transport, extracellular

- (3S)-Citryl-CoA <=> Acetyl-CoA + proton + Oxaloacetate in the cytosol. (3S)-citryl-CoA oxaloacetate-lyase (acetyl-CoA-forming), encoded by WP_000478680.1 or A17Y_RS17025.
Subsystem: C5-branched dibasic acid metabolism

- 2 Ferrocytochrome C + Hydrogen peroxide + 2 proton => 2 Ferricytochrome c + 2 Water in the cytosol. Cytochrome c peroxidase (EC 1.11.1.5), encoded by WP_000784838.1.
- Water + Diphosphate => proton + 2 hydrogenphosphate in the cytosol. Inorganic Diphosphatase (EC 3.6.1.1), encoded by WP_000055072.1 or A17Y_RS23205.
Subsystem: Oxidative phosphorylation

- Water + Isochorismate => 2,3-Dihydro-2,3-dihydroxybenzoate + Pyruvate in the cytosol. isochorismatase (EC 3.3.2.1), encoded by A17Y_RS19600 or (WP_000891621.1 or WP_001007140.1 or A17Y_RS01955).
- 2,3-Dihydro-2,3-dihydroxybenzoate + Nicotinamide adenine dinucleotide <=> 2,3-Dihydroxybenzoate + proton + Nicotinamide adenine dinucleotide - reduced in the cytosol. 2,3-dihydro-2,3-dihydroxybenzoate dehydrogenase (EC 1.3.1.28), encoded by A17Y_RS19595.
Subsystem: Biosynthesis of siderophore group nonribosomal peptides

- 2,3-Dimethylmalate <=> Propionate + Pyruvate in the cytosol. 2,3-Dimethylmalate pyruvate-lyase, encoded by WP_000639996.1.
Subsystem: Nicotine degradation

- 2-Oxoglutarate + Gibberellin A9 + O2 <=> Carbon dioxide + Gibberellin A4 + Succinate in the cytosol. (Gibberellin-9),2-oxoglutarate:oxygen oxidoreductase (3beta-hydroxylating), encoded by WP_000004079.1.
- 2-Oxoglutarate + Gibberellin 20 + O2 => Carbon dioxide + Gibberellin 1 + Succinate in the cytosol. (Gibberellin-20),2-oxoglutarate:oxygen oxidoreductase (3beta-hydroxylating), encoded by WP_000004079.1.
Subsystem: Diterpenoid biosynthesis

- Water + Lactulose => D-Fructose + D-Galactose in the cytosol. B-galactosidase (Lactulose), encoded by 1181776.3.627_12.peg.
Subsystem: Heparan sulfate degradation

- L-Glutamyl-tRNA(Glu) + proton + Nicotinamide adenine dinucleotide phosphate - reduced => L-Glutamate 1-semialdehyde + Nicotinamide adenine dinucleotide phosphate + tRNA (Glu) in the cytosol. glutamyl-tRNA reductase (EC 1.2.1.70), encoded by WP_000173201.1 or A17Y_RS16220.
- ATP + L-glutamate + tRNA (Glu) => AMP + L-Glutamyl-tRNA(Glu) + Diphosphate in the cytosol. Glutamyl-tRNA synthetase (EC 6.1.1.17), encoded by A17Y_RS10240.
Subsystem: tRNA Charging

- gibberellin A1(1-) + Water => GA2 + D-Galactose in the cytosol. Beta-Galactosidase (EC 3.2.1.23), encoded by WP_000177874.1 or A17Y_RS20575.
Subsystem: Glycosphingolipid metabolism

- 5(S)-HPETE(1-) + 2 Reduced glutathione => 5(S)-HETE + Oxidized glutathione + Water in the cytosol. Glutathione Peroxidase (EC 1.11.1.9), encoded by A17Y_RS14185 or WP_001154183.1.
Subsystem: Arachidonic acid metabolism

- 3a,7a-Dihydroxy-5b-24-oxocholestanoyl-CoA + Coenzyme A => chenodeoxycholoyl coenzyme a + Propanoyl-CoA in the cytosol. Propanoyl Coenzyme A C-Acyltransferase cytosolic, encoded by A17Y_RS20585 or WP_001298545.1.
- Nicotinamide adenine dinucleotide + 5beta-cholestane-3alpha,7alpha,26-triol <=> proton + Nicotinamide adenine dinucleotide - reduced + 3alpha,7alpha-dihydroxy-5beta-cholestan-26-al in the cytosol. Alcohol Dehydrogenase Bile Acid Biosynthesis, encoded by A17Y_RS16050 or WP_001058819.1 or A17Y_RS01705 or A17Y_RS19220 or A17Y_RS03830 or A17Y_RS20635 or WP_000737369.1 or WP_001528388.1 or A17Y_RS15165 or A17Y_RS23005 or WP_000234746.1.
Subsystem: Bile acid synthesis

- Protein serine <=> [Protein]-D-serine in the cytosol. [Protein]-L-serine epimerase, encoded by A17Y_RS01235 or WP_001529515.1.
- ATP + Protein histidine => ADP + proton + Protein N-pros-phosphohistidine in the cytosol. ATP:protein-L-histidine N(pi)-phosphotransferase, encoded by A17Y_RS06155 or WP_000095707.1 or A17Y_RS10905.
Subsystem: Histone phosphorylation

- cis-2-Methyl-5-isopropylhexa-2,5-dienal + Water + Nicotinamide adenine dinucleotide <=> cis-2-Methyl-5-isopropylhexa-2,5-dienoic acid + 2 proton + Nicotinamide adenine dinucleotide - reduced in the cytosol. cis-2-Methyl-5-isopropylhexa-2,5-dienal dehydrogenase, encoded by A17Y_RS04625 or WP_000799949.1 or WP_001289179.1.
- Water + Nicotinamide adenine dinucleotide + trans-2-Methyl-5-isopropylhexa-2,5-dienal <=> 2 proton + Nicotinamide adenine dinucleotide - reduced + trans-2-Methyl-5-isopropylhexa-2,5-dienoic acid in the cytosol. trans-2-Methyl-5-isopropylhexa-2,5-dienal dehydrogenase, encoded by A17Y_RS04625 or WP_000799949.1 or WP_001289179.1.
Subsystem: Limonene and pinene degradation

- 2-Methylnaphthalene + Fumarate => Naphthyl-2-methyl-succinic acid in the cytosol. Spore photoproduct lyase (EC 4.1.99.-), encoded by WP_001076989.1.
- Naphthyl-2-methyl-succinic acid + Succinyl-CoA <=> Naphthyl-2-methyl-succinyl-CoA + Succinate in the cytosol. Acetyl-CoA:acetoacetyl-CoA transferase, alpha subunit (EC 2.8.3.8) (EC 2.8.3.-), encoded by (A17Y_RS14270 or A17Y_RS11255) and (A17Y_RS14270 or A17Y_RS11250).
Subsystem: Naphthalene degradation

- Ornithine <=> D-ornithinium(1+) in the cytosol. Ornithine racemase, encoded by A17Y_RS10465 or A17Y_RS01845.
Subsystem: D-Arginine and D-ornithine metabolism

- (Z)-Phenylacetaldehyde oxime <=> Benzyl cyanide + Water in the cytosol. (Z)-phenylacetaldehyde-oxime hydro-lyase, encoded by A17Y_RS16340 or A17Y_RS00745.
Subsystem: Cyanoamino acid metabolism

- Water + pantetheine => cysteaminium + (R)-Pantothenate in the cytosol. (R)-Pantetheine Amidohydrolase (EC 3.5.1.92), encoded by WP_000368521.1 or A17Y_RS14045.
- N-[(R)-pantothenoyl]-L-cysteinate + ATP <=> N-((R)-4-Phosphopantothenoyl)-L-cysteine + ADP + proton in the cytosol. ATP:Pantothenate 4-Phosphotransferase (EC 2.7.1.33), encoded by A17Y_RS01195.
Subsystem: CoA catabolism

- ATP + Lipoate <=> lipoyl-AMP(1-) + Diphosphate in the cytosol. RE1944 (EC 2.3.1.65), encoded by A17Y_RS22580 or A17Y_RS22575.
Subsystem: Lipoate metabolism

- 1,2-Dehydroreticulinium + Nicotinamide adenine dinucleotide phosphate - reduced <=> Nicotinamide adenine dinucleotide phosphate + (R)-Reticuline in the cytosol. (R)-reticuline:NADP+ oxidoreductase, encoded by A17Y_RS04245 or WP_001534196.1.
- S-Adenosyl-L-methionine + Phospholipid olefinic fatty acid <=> S-Adenosyl-L-homocysteine + proton + Phospholipid methylene fatty acid in the cytosol. S-Adenosyl-L-methionine:unsaturated-phospholipid methyltransferase, encoded by A17Y_RS01900.
Subsystem: Isoquinoline alkaloid biosynthesis

- Water + Sedoheptulose 1,7-bisphosphate => hydrogenphosphate + Sedoheptulose 7-phosphate in the cytosol. Sedoheptulose 1,7-bisphosphate 1-phosphohydrolase, encoded by A17Y_RS12230.
Subsystem: Carbon fixation in photosynthetic organisms

- Water + Se-Adenosylselenohomocysteine => Adenosine + Selenohomocysteine in the cytosol. Se-Adenosylselenohomocysteine Hydrolase (EC 3.3.1.1), encoded by WP_001007140.1 or A17Y_RS01955 or WP_000891621.1.
- ATP + Water + Selenide => AMP + hydrogenphosphate + Selenophosphate in the cytosol. Selenophosphate Synthase (EC 2.7.9.3), encoded by A17Y_RS13935 or (WP_000371928.1 or WP_001304310.1).
Subsystem: Selenoamino acid metabolism